blankName (QuantitativeBiology/ai-hackathon-humangem): Xenobiotics metabolism
Organism: Homo sapiens
158 reactions and 110 genes.

- benzo[a]pyrene + H+ + NADPH + O2 → benzo[a]pyrene-9,10-oxide + H2O + NADP+ in the cytosol. Benzpyrene, NADPH:oxygen oxidoreductase (RH-hydroxylating or -epoxidizing) (EC 1.14.14.1), encoded by CYP3A43 or CYP3A5 or CYP2C18 or CYP1B1 or CYP2C9 or CYP2C8 or CYP1A1 or CYP3A4 or CYP3A7 or CYP2C19. KEGG R07079; MetaNetX MNXR110787.
- benzo[a]pyrene-9,10-oxide → 9-hydroxybenzo[a]pyrene in the cytosol. MAR06997, no gene assigned. KEGG R07086; MetaNetX MNXR110794.
- 9-hydroxybenzo[a]pyrene + H+ + NADPH + O2 → 9-hydroxybenzo[a]pyrene-4,5-oxide + H2O + NADP+ in the cytosol. 9-hydroxybenzo[a]pyrene, NADPH:oxygen oxidoreductase (RH-hydroxylating or -epoxidizing) (EC 1.14.14.1), encoded by CYP3A43 or CYP3A5 or CYP2C18 or CYP1B1 or CYP2C9 or CYP2C8 or CYP1A1 or CYP3A4 or CYP3A7 or CYP2C19. KEGG R07087; MetaNetX MNXR110795.
- benzo[a]pyrene-9,10-oxide + H2O → 2 H+ + Benzo[A]Pyrene-9,10-Diol in the cytosol. Microsomal Epoxide Hydrolase (EC 3.3.2.9), encoded by EPHX2. MetaNetX MNXR104051.
- benzo[a]pyrene + H+ + NADPH + O2 → benzo[a]pyrene-7,8-oxide + H2O + NADP+ in the cytosol. Benzpyrene,NADPH:oxygen oxidoreductase (RH-hydroxylating or -epoxidizing) (EC 1.14.14.1), encoded by CYP3A43 or CYP3A5 or CYP2C18 or CYP1B1 or CYP2C9 or CYP2C8 or CYP1A1 or CYP3A4 or CYP3A7 or CYP2C19. KEGG R07080; MetaNetX MNXR110788.
- benzo[a]pyrene-7,8-oxide + H2O ⇌ benzo[a]pyrene-7,8-diol in the cytosol. benzo[a]pyrene-7,8-oxide hydrolase (EC 3.3.2.9), encoded by EPHX1. KEGG R07082; MetaNetX MNXR110790.
- benzo[a]pyrene-7,8-diol + GSH + H+ → 7,8-dihydro-7-hydroxy-8-S-glutathionyl-benzo[a]pyrene + H2O in the cytosol. 7,8-dihydro-7-hydroxy-8-S-glutathionyl-benzo[a]pyrene hydrolase (EC 2.5.1.18), encoded by MGST1 or GSTO2 or GSTP1 or MGST2 or GSTM1 or GSTM5 or GSTM3 or MGST3 or GSTO1 or GSTM4 or GSTA4 or GSTA3 or GSTA5 or GSTK1 or GSTM2 or GSTA1 or GSTA2. KEGG R07084; MetaNetX MNXR110792.
- benzo[a]pyrene-7,8-diol + H+ + NADPH + O2 → benzo[a]pyrene-7,8-dihydrodiol-9,10-oxide + H2O + NADP+ in the cytosol. benzo[a]pyrene-7,8-diol, NADPH:oxygen oxidoreductase (RH-hydroxylating or -epoxidizing) (EC 1.14.14.1), encoded by CYP3A43 or CYP3A5 or CYP2C18 or CYP1B1 or CYP2C9 or CYP2C8 or CYP1A1 or CYP3A4 or CYP3A7 or CYP2C19. KEGG R07085; MetaNetX MNXR110793.
- benzo[a]pyrene + H+ + NADPH + O2 → benzo[a]pyrene-4,5-oxide + H2O + NADP+ in the cytosol. benzpyrene,NADPH:oxygen oxidoreductase (RH-hydroxylating or -epoxidizing) (EC 1.14.14.1), encoded by CYP3A43 or CYP3A5 or CYP2C18 or CYP1B1 or CYP2C9 or CYP2C8 or CYP1A1 or CYP3A4 or CYP3A7 or CYP2C19. KEGG R07081; MetaNetX MNXR110789.
- 4,5-dihydro-4-hydroxy-5-S-glutathionyl-benzo[a]pyrene ⇌ benzo[a]pyrene-4,5-oxide + GSH + H+ in the cytosol. 4,5-dihydro-4-hydroxy-5-S-glutathionyl-benzo[a]pyrene glutathione-lyase (epoxide-forming) (EC 2.5.1.18), encoded by MGST1 or GSTO2 or GSTP1 or MGST2 or GSTM1 or GSTM5 or GSTM3 or MGST3 or GSTO1 or GSTM4 or GSTA4 or GSTA3 or GSTA5 or GSTK1 or GSTM2 or GSTA1 or GSTA2. KEGG R07083; MetaNetX MNXR110791.
- benzo[a]pyrene-4,5-oxide + H2O → 2 H+ + Benzo[A]Pyrene-4,5-Diol in the cytosol. Microsomal Epoxide Hydrolase (EC 3.3.2.9), encoded by EPHX2. MetaNetX MNXR104050.
- (1R,2S)-naphthalene 1,2-oxide + GSH → (1R)-hydroxy-(2R)-glutathionyl-1,2-dihydronaphthalene + H+ in the cytosol. (1R)-hydroxy-(2R)-glutathionyl-1,2-dihydronaphthalene glutathione-lyase (epoxide-forming) (EC 2.5.1.18), encoded by MGST1 or GSTO2 or GSTP1 or MGST2 or GSTM1 or GSTM5 or GSTM3 or MGST3 or GSTO1 or GSTM4 or GSTA4 or GSTA3 or GSTA5 or GSTK1 or GSTM2 or GSTA1 or GSTA2. KEGG R07002; MetaNetX MNXR110715.
- (1S,2R)-naphthalene 1,2-oxide + GSH → (1S)-hydroxy-(2S)-glutathionyl-1,2-dihydronaphthalene + H+ in the cytosol. (1S)-hydroxy-(2S)-glutathionyl-1,2-dihydronaphthalene glutathione-lyase (epoxide-forming) (EC 2.5.1.18), encoded by MGST1 or GSTO2 or GSTP1 or MGST2 or GSTM1 or GSTM5 or GSTM3 or MGST3 or GSTO1 or GSTM4 or GSTA4 or GSTA3 or GSTA5 or GSTK1 or GSTM2 or GSTA1 or GSTA2. KEGG R07004; MetaNetX MNXR110717.
- aflatoxin B1-exo-8,9-epoxide + GSH + H+ → aflatoxin B1-exo-8,9-epoxide-GSH in the cytosol. glutathione-S-transferase (EC 2.5.1.18), encoded by MGST1 or GSTO2 or GSTP1 or MGST2 or GSTM1 or GSTM5 or GSTM3 or MGST3 or GSTO1 or GSTM4 or GSTA4 or GSTA3 or GSTA5 or GSTK1 or GSTM2 or GSTA1 or GSTA2. KEGG R09409; MetaNetX MNXR112833.
- GSH + trichloroethene → hydrochloride + S-(1,2-dichlorovinyl)glutathione in the cytosol. trichloroethene:glutathione S-(1,2-dichlorovinyl)transferase (EC 2.5.1.18), encoded by MGST1 or GSTO2 or GSTP1 or MGST2 or GSTM1 or GSTM5 or GSTM3 or MGST3 or GSTO1 or GSTM4 or GSTA4 or GSTA3 or GSTA5 or GSTK1 or GSTM2 or GSTA1 or GSTA2. KEGG R07100; MetaNetX MNXR110808.
- bromobenzene-3,4-oxide + GSH + H+ → 3,4-dihydro-3-hydroxy-4-S-glutathionyl bromobenzene in the cytosol. 3,4-dihydro-3-hydroxy-4-S-glutathionyl bromobenzene glutathione-lyase (epoxide-forming) (EC 2.5.1.18), encoded by MGST1 or GSTO2 or GSTP1 or MGST2 or GSTM1 or GSTM5 or GSTM3 or MGST3 or GSTO1 or GSTM4 or GSTA4 or GSTA3 or GSTA5 or GSTK1 or GSTM2 or GSTA1 or GSTA2. KEGG R07069; MetaNetX MNXR110777.
- bromobenzene-2,3-oxide + GSH + H+ → 2,3-dihydro-2-S-glutathionyl-3-hydroxy bromobenzene in the cytosol. 2,3-dihydro-2-S-glutathionyl-3-hydroxy bromobenzene glutathione-lyase (epoxide-forming) (EC 2.5.1.18), encoded by MGST1 or GSTO2 or GSTP1 or MGST2 or GSTM1 or GSTM5 or GSTM3 or MGST3 or GSTO1 or GSTM4 or GSTA4 or GSTA3 or GSTA5 or GSTK1 or GSTM2 or GSTA1 or GSTA2. KEGG R07070; MetaNetX MNXR110778.
- 1-nitronaphthalene-5,6-oxide + GSH + H+ → 1-nitro-5-hydroxy-6-glutathionyl-5,6-dihydronaphthalene in the cytosol. 1-nitro-5-hydroxy-6-glutathionyl-5,6-dihydronaphthalene glutathione-lyase (epoxide-forming) (EC 2.5.1.18), encoded by MGST1 or GSTO2 or GSTP1 or MGST2 or GSTM1 or GSTM5 or GSTM3 or MGST3 or GSTO1 or GSTM4 or GSTA4 or GSTA3 or GSTA5 or GSTK1 or GSTM2 or GSTA1 or GSTA2. KEGG R07025; MetaNetX MNXR110737.
- 1-nitronaphthalene-5,6-oxide + GSH + H+ → 1-nitro-5-glutathionyl-6-hydroxy-5,6-dihydronaphthalene in the cytosol. 1-nitro-5-glutathionyl-6-hydroxy-5,6-dihydronaphthalene glutathione-lyase (epoxide-forming) (EC 2.5.1.18), encoded by MGST1 or GSTO2 or GSTP1 or MGST2 or GSTM1 or GSTM5 or GSTM3 or MGST3 or GSTO1 or GSTM4 or GSTA4 or GSTA3 or GSTA5 or GSTK1 or GSTM2 or GSTA1 or GSTA2. KEGG R07026; MetaNetX MNXR110738.
- 1-nitronaphthalene-7,8-oxide + GSH + H+ → 1-nitro-7-hydroxy-8-glutathionyl-7,8-dihydronaphthalene in the cytosol. 1-nitro-7-hydroxy-8-glutathionyl-7,8-dihydronaphthalene glutathione-lyase (epoxide-forming) (EC 2.5.1.18), encoded by MGST1 or GSTO2 or GSTP1 or MGST2 or GSTM1 or GSTM5 or GSTM3 or MGST3 or GSTO1 or GSTM4 or GSTA4 or GSTA3 or GSTA5 or GSTK1 or GSTM2 or GSTA1 or GSTA2. KEGG R07023; MetaNetX MNXR110735.
- 1-nitronaphthalene-7,8-oxide + GSH + H+ → 1-nitro-7-glutathionyl-8-hydroxy-7,8-dihydronaphthalene in the cytosol. 1-nitro-7-glutathionyl-8-hydroxy-7,8-dihydronaphthalene glutathione-lyase (epoxide-forming) (EC 2.5.1.18), encoded by MGST1 or GSTO2 or GSTP1 or MGST2 or GSTM1 or GSTM5 or GSTM3 or MGST3 or GSTO1 or GSTM4 or GSTA4 or GSTA3 or GSTA5 or GSTK1 or GSTM2 or GSTA1 or GSTA2. KEGG R07024; MetaNetX MNXR110736.
- 2,2-dichloroacetaldehyde + GSH + H+ → S-(2,2-dichloro-1-hydroxy)ethyl glutathione in the cytosol. S-(2,2-dichloro-1-hydroxy)ethyl-glutathione 2,2-dichloroacetaldehyde-lyase (glutathione-forming) (EC 2.5.1.18), encoded by MGST1 or GSTO2 or GSTP1 or MGST2 or GSTM1 or GSTM5 or GSTM3 or MGST3 or GSTO1 or GSTM4 or GSTA4 or GSTA3 or GSTA5 or GSTK1 or GSTM2 or GSTA1 or GSTA2. KEGG R07091; MetaNetX MNXR110799.
- 1,1-dichloroethylene epoxide + GSH → 2-(S-glutathionyl)acetyl chloride + hydrochloride in the cytosol. 1,1-dichloroethylene-epoxide:glutathione S-(chloroepoxyethyl)transferase [2-(S-glutathionyl)acetyl-chloride-forming] (EC 2.5.1.18), encoded by MGST1 or GSTO2 or GSTP1 or MGST2 or GSTM1 or GSTM5 or GSTM3 or MGST3 or GSTO1 or GSTM4 or GSTA4 or GSTA3 or GSTA5 or GSTK1 or GSTM2 or GSTA1 or GSTA2. KEGG R07092; MetaNetX MNXR110800.
- 2-(S-glutathionyl)acetyl chloride + GSH → 2-(S-glutathionyl)acetyl glutathione + hydrochloride in the cytosol. 2-(S-glutathionyl)acetyl-chloride:glutathione 2-(S-glutathionyl)acetyltransferase (EC 2.5.1.18), encoded by MGST1 or GSTO2 or GSTP1 or MGST2 or GSTM1 or GSTM5 or GSTM3 or MGST3 or GSTO1 or GSTM4 or GSTA4 or GSTA3 or GSTA5 or GSTK1 or GSTM2 or GSTA1 or GSTA2. KEGG R07094; MetaNetX MNXR110802.
- 2-(S-glutathionyl)acetyl glutathione + H2O → 2-S-glutathionyl acetate + GSH in the cytosol. MAR07095, no gene assigned. KEGG R07124; MetaNetX MNXR110831.
- chloroacetyl chloride + GSH → hydrochloride + S-(2-chloroacetyl)glutathione in the cytosol. chloroacetyl-chloride:glutathione S-chloroacetyltransferase (EC 2.5.1.18), encoded by MGST1 or GSTO2 or GSTP1 or MGST2 or GSTM1 or GSTM5 or GSTM3 or MGST3 or GSTO1 or GSTM4 or GSTA4 or GSTA3 or GSTA5 or GSTK1 or GSTM2 or GSTA1 or GSTA2. KEGG R07093; MetaNetX MNXR110801.
- 2-bromoacetaldehyde + GSH → 2 H+ + hydrobromic acid + S-(formylmethyl)glutathione in the cytosol. 2-bromoacetaldehyde:glutathione S-(formylmethyl)transferase (EC 2.5.1.18), encoded by MGST1 or GSTO2 or GSTP1 or MGST2 or GSTM1 or GSTM5 or GSTM3 or MGST3 or GSTO1 or GSTM4 or GSTA4 or GSTA3 or GSTA5 or GSTK1 or GSTM2 or GSTA1 or GSTA2. KEGG R07116; MetaNetX MNXR110824.
- 3 H+ + S-(formylmethyl)glutathione → S-(2-hydroxyethyl)glutathione in the cytosol. MAR07106, no gene assigned. KEGG R07120; MetaNetX MNXR110828.
- 1,2-dibromoethane + GSH → glutathione episulfonium ion + 2 H+ + 2 hydrobromic acid in the cytosol. 1,2-dibromoethane:glutathione ethylenetransferase (episulfonium-forming), encoded by MGST1 or GSTO2 or GSTP1 or MGST2 or GSTT2B or GSTM1 or GSTM5 or GSTM3 or MGST3 or GSTO1 or GSTM4 or GSTA4 or GSTA3 or GSTA5 or GSTK1 or GSTM2 or GSTA1 or GSTA2. KEGG R07113; MetaNetX MNXR110821.
- glutathione episulfonium ion + H2O → S-(2-hydroxyethyl)glutathione in the cytosol. MAR07104, no gene assigned. KEGG R07117; MetaNetX MNXR110825.
- 2-(S-glutathionyl)acetyl chloride + H2O → 2-S-glutathionyl acetate + chloride + H+ in the cytosol. MAR07094, no gene assigned. KEGG R07097; MetaNetX MNXR110805.
- H2O + hypochlorite ⇌ chloride + H+ + H2O2 in the cytosol. chloride:hydrogen-peroxide oxidoreductase (hypochlorite-forming) (EC 1.11.1.7), encoded by PRDX6 or EPX or PXDN or LPO. PMID 10753880. Rhea 28218; KEGG R09564; MetaNetX MNXR103687.
- H+ + NADPH + naphthalene + O2 → (1R,2S)-naphthalene 1,2-oxide + H2O + NADP+ in the cytosol. naphthalene, NADPH:oxygen oxidoreductase (RH-hydroxylating or -epoxidizing) (EC 1.14.14.1), encoded by CYP3A43 or CYP3A5 or CYP2C18 or CYP1B1 or CYP2C9 or CYP2C8 or CYP1A1 or CYP3A4 or CYP3A7 or CYP2C19. KEGG R07000; MetaNetX MNXR110713.
- (1R,2S)-naphthalene 1,2-oxide + H2O → 1,2-dihydronaphthalene-1,2-diol in the cytosol. (1R,2S)-naphthalene 1,2-oxide hydrolase (EC 3.3.2.9), encoded by EPHX1. KEGG R07013; MetaNetX MNXR110726.
- 1,2-dihydronaphthalene-1,2-diol + NADP+ → H+ + NADPH + naphthalene-1,2-diol in the cytosol. 1,2-Dihydronaphthalene-1,2-diol dehydrogenase (EC 1.3.1.20), encoded by DHDH or AKR1C2 or AKR1C1 or AKR1C3 or AKR1C4. KEGG R07015; MetaNetX MNXR97389.
- naphthalene-1,2-diol → 1,2-naphthoquinone + 2 H+ in the cytosol. MAR07006, no gene assigned. KEGG R07017; MetaNetX MNXR110729.
- 1,2-dihydronaphthalene-1,2-diol + H+ + NADPH + O2 → 1,2-dihydroxy-3,4-epoxy-1,2,3,4-tetrahydronaphthalene + H2O + NADP+ in the cytosol. 1,2-Dihydronaphthalene-1,2-diol, NADPH:oxygen oxidoreductase (RH-hydroxylating or -epoxidizing), no gene assigned. KEGG R07016; MetaNetX MNXR110728.
- (1R,2S)-naphthalene 1,2-oxide → 1-naphthol in the cytosol. MAR07008, no gene assigned. KEGG R07009; MetaNetX MNXR110722.
- 1-naphthol + H+ + NADPH + O2 → 1,4-dihydroxynaphthalene + H2O + NADP+ in the cytosol. MAR07009, no gene assigned. KEGG R07018; MetaNetX MNXR110730.
- 1,4-dihydroxynaphthalene → 1,4-naphthoquinone + 2 H+ in the cytosol. MAR07010, no gene assigned. KEGG R07019; MetaNetX MNXR110731.
- (1R,2S)-naphthalene 1,2-oxide → 2-naphthol in the cytosol. MAR07011, no gene assigned. KEGG R07011; MetaNetX MNXR110724.
- 2-naphthol + H+ + NADPH + O2 → H2O + NADP+ + naphthalene-1,2-diol in the cytosol. beta-Naphthol, NADPH:oxygen oxidoreductase (RH-hydroxylating or -epoxidizing), no gene assigned. KEGG R07020; MetaNetX MNXR110732.
- H+ + NADPH + naphthalene + O2 → (1S,2R)-naphthalene 1,2-oxide + H2O + NADP+ in the cytosol. Naphthalene, NADPH:oxygen oxidoreductase (RH-hydroxylating or -epoxidizing) (EC 1.14.14.1), encoded by CYP3A43 or CYP3A5 or CYP2C18 or CYP1B1 or CYP2C9 or CYP2C8 or CYP1A1 or CYP3A4 or CYP3A7 or CYP2C19. KEGG R07001; MetaNetX MNXR110714.
- (1S,2R)-naphthalene 1,2-oxide + H2O → 1,2-dihydronaphthalene-1,2-diol in the cytosol. (1S,2R)-naphthalene 1,2-oxide hydrolase (EC 3.3.2.9), encoded by EPHX1. KEGG R07014; MetaNetX MNXR110727.
- (1S,2R)-naphthalene 1,2-oxide → 1-naphthol in the cytosol. MAR07015, no gene assigned. KEGG R07010; MetaNetX MNXR110723.
- (1S,2R)-naphthalene 1,2-oxide → 2-naphthol in the cytosol. MAR07016, no gene assigned. KEGG R07012; MetaNetX MNXR110725.
- aflatoxin B1 + H+ + NADPH + O2 → aflatoxin Q1 + H2O + NADP+ in the cytosol. MAR07017 (EC 1.14.14.1), encoded by CYP3A43 or CYP3A5 or CYP2C18 or CYP1B1 or CYP2C9 or CYP2C8 or CYP1A1 or CYP3A4 or CYP3A7 or CYP2C19. KEGG R09404; MetaNetX MNXR112828.
- aflatoxin B1 + H+ + NADPH + O2 → aflatoxin M1 + H2O + NADP+ in the cytosol. MAR07018 (EC 1.14.14.1), encoded by CYP1A2. KEGG R09405; MetaNetX MNXR112829.
- aflatoxin M1 + H+ + NADPH + O2 ⇌ aflatoxin M1-8,9-epoxide + H2O + NADP+ in the cytosol. MAR07019 (EC 1.14.14.1), encoded by CYP3A43 or CYP3A5 or CYP2C18 or CYP1B1 or CYP2C9 or CYP2C8 or CYP1A1 or CYP3A4 or CYP3A7 or CYP2C19. KEGG R09406; MetaNetX MNXR112830.
- aflatoxin B1 + H+ + NADPH + O2 → aflatoxin B1-endo-8,9-epoxide + H2O + NADP+ in the cytosol. MAR07020 (EC 1.14.14.1), encoded by CYP1A2. KEGG R09407; MetaNetX MNXR112831.
- aflatoxin B1 + H+ + NADPH + O2 → aflatoxin B1-exo-8,9-epoxide + H2O + NADP+ in the cytosol. MAR07021 (EC 1.14.14.1), encoded by CYP3A43 or CYP3A5 or CYP2C18 or CYP1B1 or CYP2C9 or CYP2C8 or CYP1A1 or CYP3A4 or CYP3A7 or CYP2C19. KEGG R09408; MetaNetX MNXR112832.
- aflatoxin B1-exo-8,9-epoxide + H2O → aflatoxin B1 diol in the cytosol. epoxide hydrolase (EC 3.3.2.9), encoded by EPHX1. KEGG R09410; MetaNetX MNXR112834.
- aflatoxin B1 diol → aflatoxin B1 dialdehyde + H+ in the cytosol. MAR07024, no gene assigned. KEGG R09411; MetaNetX MNXR112835.
- aflatoxin B1 dialdehyde + 2 H+ → 1,2,3,4-tetrahydro-alpha,7-dihydroxy-beta-(hydroxymethyl)-9-methoxy-3,4-dioxocyclopenta[c][1]benzopyran-6-propanal in the cytosol. MAR07025 (EC 1.1.1.11), encoded by AKR7A2 or AKR7A3. KEGG R09412; MetaNetX MNXR112836.
- 1,2,3,4-tetrahydro-alpha,7-dihydroxy-beta-(hydroxymethyl)-9-methoxy-3,4-dioxocyclopenta[c][1]benzopyran-6-propanal + 3 H+ → 6-[2,3-dihydroxy-1-(hydroxymethyl)propyl]-1,2-dihydro-7-hydroxy-9-methoxy-cyclopenta[c][1]benzopyran-3,4-dione in the cytosol. MAR07026 (EC 1.1.1.11), encoded by AKR7A2 or AKR7A3. KEGG R09414; MetaNetX MNXR112838.
- aflatoxin B1 dialdehyde + 2 H+ → alpha-(1,2-dihydroxyethyl)-1,2,3,4-tetrahydro-7-hydroxy-9-methoxy-3,4-dioxocyclopenta[c][1]benzopyran-6-acetaldehyde in the cytosol. MAR07027 (EC 1.1.1.11), encoded by AKR7A2 or AKR7A3. KEGG R09413; MetaNetX MNXR112837.
- alpha-(1,2-dihydroxyethyl)-1,2,3,4-tetrahydro-7-hydroxy-9-methoxy-3,4-dioxocyclopenta[c][1]benzopyran-6-acetaldehyde + 3 H+ → 6-[2,3-dihydroxy-1-(hydroxymethyl)propyl]-1,2-dihydro-7-hydroxy-9-methoxy-cyclopenta[c][1]benzopyran-3,4-dione in the cytosol. MAR07028 (EC 1.1.1.11), encoded by AKR7A2 or AKR7A3. KEGG R09415; MetaNetX MNXR112839.
- H+ + NADPH + O2 + trichloroethene → H2O + NADP+ + TAG epoxide in the cytosol. trichloroethene, NADPH:oxygen oxidoreductase (RH-hydroxylating or -epoxidizing) (EC 1.14.14.1), encoded by CYP3A43 or CYP3A5 or CYP2C18 or CYP1B1 or CYP2C9 or CYP2C8 or CYP1A1 or CYP3A4 or CYP3A7 or CYP2C19. KEGG R07098; MetaNetX MNXR110806.
- TAG epoxide → dichloroacetyl chloride in the cytosol. MAR07031, no gene assigned. KEGG R07102; MetaNetX MNXR110810.
- dichloroacetyl chloride + 2 NADPH + O2 → chloride + dichloroacetate + H2O + 2 NADP+ in the cytosol. MAR07032, no gene assigned. KEGG R07103; MetaNetX MNXR110811.
- H+ + NADPH + O2 + trichloroethene → chloral + H2O + NADP+ in the cytosol. trichloroethene, NADPH:oxygen oxidoreductase (RH-hydroxylating or -epoxidizing) (EC 1.14.14.1), encoded by CYP3A43 or CYP3A5 or CYP2C18 or CYP1B1 or CYP2C9 or CYP2C8 or CYP1A1 or CYP3A4 or CYP3A7 or CYP2C19. KEGG R07099; MetaNetX MNXR110807.
- chloral + H2O → chloral hydrate in the cytosol. MAR07034, no gene assigned. KEGG R07101; MetaNetX MNXR110809.
- chloral hydrate + NAD+ → 2 H+ + NADH + trichloroacetate in the cytosol. Chloral:NAD(P)+ oxidoreductase (EC 1.2.1.5), encoded by ALDH3B1 or ALDH3A1 or ALDH3B2 or ALDH1A3. KEGG R07104; MetaNetX MNXR110812.
- NADPH + trichloroacetate → chloride + dichloroacetate + NADP+ in the cytosol. MAR07037, no gene assigned. KEGG R07123; MetaNetX MNXR110830.
- chloral hydrate + H+ + NADH → H2O + NAD+ + trichloroethanol in the cytosol. trichloroethanol:NAD+ oxidoreductase (EC 1.1.1.1), encoded by ADHFE1 or ADH6 or ADH1A or ADH7 or ADH1B or ADH5 or ADH4 or ADH1C. KEGG R07105; MetaNetX MNXR110813.
- H+ + 2 NADPH + 2 O2 + trichloroethanol → 3 H2O + 2 NADP+ + trichloroacetate in the cytosol. trichloroethanol, NADPH:oxygen oxidoreductase (RH-hydroxylating or -epoxidizing) (EC 1.14.14.1), encoded by CYP3A43 or CYP3A5 or CYP2C18 or CYP1B1 or CYP2C9 or CYP2C8 or CYP1A1 or CYP3A4 or CYP3A7 or CYP2C19. KEGG R07107; MetaNetX MNXR110815.
- trichloroethanol + UDP-glucuronate → H+ + trichloroethanol glucuronide + UDP in the cytosol. UDP-glucuronate beta-D-glucuronosyltransferase (EC 2.4.1.17), encoded by UGT2B10 or UGT2A3 or UGT2B28 or UGT3A1 or UGT2B4 or UGT1A6 or UGT3A2 or UGT2B7 or UGT2A1 or UGT2B15 or UGT2B17 or UGT2B11 or UGT1A5 or UGT1A9 or UGT1A1 or UGT1A8 or UGT1A10 or UGT1A3 or UGT1A7 or UGT1A4. KEGG R07106; MetaNetX MNXR110814.
- bromobenzene + H+ + NADPH + O2 → bromobenzene-3,4-oxide + H2O + NADP+ in the cytosol. bromobenzene, NADPH:oxygen oxidoreductase (RH-hydroxylating or -epoxidizing) (EC 1.14.14.1), encoded by CYP3A43 or CYP3A5 or CYP2C18 or CYP1B1 or CYP2C9 or CYP2C8 or CYP1A1 or CYP3A4 or CYP3A7 or CYP2C19. KEGG R07066; MetaNetX MNXR110774.
- bromobenzene-3,4-oxide + H2O → bromobenzene-3,4-dihydrodiol in the cytosol. bromobenzene-3,4-oxide hydrolase (EC 3.3.2.9), encoded by EPHX1. KEGG R07071; MetaNetX MNXR110779.
- bromobenzene-3,4-dihydrodiol → 4-bromocatechol + 2 H+ in the cytosol. MAR07047, no gene assigned. KEGG R07078; MetaNetX MNXR110786.
- 4-bromocatechol → 4-bromo-3,5-cyclohexadiene-1,2-dione + 2 H+ in the cytosol. MAR07046, no gene assigned. KEGG R07077; MetaNetX MNXR110785.
- bromobenzene-3,4-oxide → 4-bromophenol in the cytosol. MAR07043, no gene assigned. KEGG R07073; MetaNetX MNXR110781.
- 4-bromophenol + H+ + NADPH + O2 → 4-bromophenol-2,3-epoxide + H2O + NADP+ in the cytosol. 4-bromophenol, NADPH:oxygen oxidoreductase (RH-hydroxylating or -epoxidizing) (EC 1.14.14.1), encoded by CYP2E1. KEGG R07075; MetaNetX MNXR110783.
- 4-bromophenol-2,3-epoxide → 4-bromocatechol in the cytosol. MAR07045, no gene assigned. KEGG R07076; MetaNetX MNXR110784.
- bromobenzene + H+ + NADPH + O2 ⇌ bromobenzene-2,3-oxide + H2O + NADP+ in the cytosol. bromobenzene, NADPH:oxygen oxidoreductase (RH-hydroxylating or -epoxidizing) (EC 1.14.14.1), encoded by CYP3A43 or CYP3A5 or CYP2C18 or CYP1B1 or CYP2C9 or CYP2C8 or CYP1A1 or CYP3A4 or CYP3A7 or CYP2C19. KEGG R07068; MetaNetX MNXR110776.
- 2-bromophenol ⇌ bromobenzene-2,3-oxide in the cytosol. MAR07049, no gene assigned. KEGG R07074; MetaNetX MNXR110782.
- bromobenzene-2,3-oxide + H2O → bromobenzene-2,3-dihydrodiol in the cytosol. bromobenzene-2,3-oxide hydrolase (EC 3.3.2.9), encoded by EPHX1. KEGG R07072; MetaNetX MNXR110780.
- 7,12-dimethylbenz[a]anthracene + H+ + NADPH + O2 → 1a,11b-dihydro-4,9-dimethylbenz[a]anthra[3,4-b]oxirene + H2O + NADP+ in the cytosol. MAR07052 (EC 1.14.14.1), encoded by CYP1B1. KEGG R09416; MetaNetX MNXR112840.
- 1a,11b-dihydro-4,9-dimethylbenz[a]anthra[3,4-b]oxirene + H2O → trans-3,4-dihydro-3,4-dihydroxy-7,12-dimethylbenz[a]anthracene in the cytosol. microsomal epoxide hydrolase (EC 3.3.2.9), encoded by EPHX1. KEGG R09417; MetaNetX MNXR112841.
- H+ + NADPH + O2 + trans-3,4-dihydro-3,4-dihydroxy-7,12-dimethylbenz[a]anthracene → (1aalpha,2beta,3alpha,11calpha)-1a,2,3,11c-tetrahydro-6,11-dimethylbenzo[6,7]phenanthro[3,4-b]oxirene-2,3-diol + H2O + NADP+ in the cytosol. MAR07056 (EC 1.14.14.1), encoded by CYP3A43 or CYP3A5 or CYP2C18 or CYP1B1 or CYP2C9 or CYP2C8 or CYP1A1 or CYP3A4 or CYP3A7 or CYP2C19. KEGG R09418; MetaNetX MNXR112842.
- 7,12-dimethylbenz[a]anthracene + H+ + NADPH + O2 → 7-hydroxymethyl-12-methylbenz[a]anthracene + H2O + NADP+ in the cytosol. MAR07053 (EC 1.14.14.1), encoded by CYP3A43 or CYP3A5 or CYP2C18 or CYP1B1 or CYP2C9 or CYP2C8 or CYP1A1 or CYP3A4 or CYP3A7 or CYP2C19. KEGG R09441; MetaNetX MNXR112864.
- 7-hydroxymethyl-12-methylbenz[a]anthracene + PAPS → 7-hydroxymethyl-12-methylbenz[a]anthracene sulfate + PAP in the cytosol. 3'-phosphoadenylyl-sulfate:7-hydroxymethyl-12-methylbenz[a]anthracene sulfotransferase (EC 2.8.2.14), encoded by SULT2A1. KEGG R09444; MetaNetX MNXR112867.
- 7,12-dimethylbenz[a]anthracene + H+ + NADPH + O2 → 7,12-dimethylbenz[a]anthracene 5,6-oxide + H2O + NADP+ in the cytosol. MAR07054 (EC 1.14.14.1), encoded by CYP3A43 or CYP3A5 or CYP2C18 or CYP1B1 or CYP2C9 or CYP2C8 or CYP1A1 or CYP3A4 or CYP3A7 or CYP2C19. KEGG R09442; MetaNetX MNXR112865.
- 7,12-dimethylbenz[a]anthracene 5,6-oxide + H2O → trans-5,6-dihydro-5,6-dihydroxy-7,12-dimethylbenz[a]anthracene in the cytosol. microsomal epoxide hydrolase (EC 3.3.2.9), encoded by EPHX1. KEGG R09443; MetaNetX MNXR112866.
- 4-(n-nitrosomethylamino)-1-(3-pyridyl)-1-butanone + H+ + NADPH → 4-(methylnitrosamino)-1-(3-pyridyl)-1-butanol + NADP+ in the cytosol. carbonyl reductase (EC 1.1.1.146, 1.1.1.184, 1.3.1.20), encoded by DHDH or HSD11B1 or AKR1C2 or CBR1 or CBR3 or AKR1C1 or AKR1C3 or AKR1C4. KEGG R09420; MetaNetX MNXR112844.
- 4-(methylnitrosamino)-1-(3-pyridyl)-1-butanol + H+ + NADPH + O2 → 1-(methylnitrosoamino)-4-(3-pyridinyl)-1,4-butanediol + H2O + NADP+ in the cytosol. MAR07063, encoded by CYP2A13. KEGG R09424; MetaNetX MNXR112848.
- 1-(methylnitrosoamino)-4-(3-pyridinyl)-1,4-butanediol → 5-(3-pyridyl)-2-hydroxytetrahydrofuran + N-nitrosomethanamine in the cytosol. MAR07073, no gene assigned. KEGG R09434; MetaNetX MNXR112858.
- 5-(3-pyridyl)-2-hydroxytetrahydrofuran + NADPH + O2 → gamma-hydroxy-3-pyridinebutanoate + H2O + NADP+ in the cytosol. MAR07074, no gene assigned. KEGG R09439; MetaNetX MNXR112862.
- 4-(methylnitrosamino)-1-(3-pyridyl)-1-butanol + H+ + NADPH + O2 → alpha-[3-[(hydroxymethyl)nitrosoamino]propyl]-3-pyridinemethanol + H2O + NADP+ in the cytosol. MAR07064, encoded by CYP2A13. KEGG R09425; MetaNetX MNXR112849.
- alpha-[3-[(hydroxymethyl)nitrosoamino]propyl]-3-pyridinemethanol → alpha-[3-(nitrosoamino)propyl]-3-pyridinemethanol + formaldehyde in the cytosol. MAR07077, no gene assigned. KEGG R09432; MetaNetX MNXR112856.
- alpha-[3-(nitrosoamino)propyl]-3-pyridinemethanol → 1-(3-pyridinyl)-1,4-butanediol + nitrogen in the cytosol. MAR07075, no gene assigned. KEGG R09436; MetaNetX MNXR112860.
- 1-(3-pyridinyl)-1,4-butanediol + NADPH + O2 → gamma-hydroxy-3-pyridinebutanoate + 2 H+ + H2O + NADP+ in the cytosol. MAR07076, no gene assigned. KEGG R09440; MetaNetX MNXR112863.
- 4-(methylnitrosamino)-1-(3-pyridyl)-1-butanol + UDP-glucuronate → 4-(methylnitrosamino)-1-(3-pyridyl)-1-butanol glucuronide + UDP in the cytosol. MAR07065 (EC 2.4.1.17), encoded by UGT2B10 or UGT2A3 or UGT2B28 or UGT3A1 or UGT2B4 or UGT1A6 or UGT3A2 or UGT2B7 or UGT2A1 or UGT2B15 or UGT2B17 or UGT2B11 or UGT1A5 or UGT1A9 or UGT1A1 or UGT1A8 or UGT1A10 or UGT1A3 or UGT1A7 or UGT1A4. KEGG R09426; MetaNetX MNXR112850.
- 4-(methylnitrosamino)-1-(3-pyridyl)-1-butanol + UDP-glucuronate → NNAL-N-glucuronide + UDP in the cytosol. MAR07066 (EC 2.4.1.17), encoded by UGT2B10 or UGT2A3 or UGT2B28 or UGT3A1 or UGT2B4 or UGT1A6 or UGT3A2 or UGT2B7 or UGT2A1 or UGT2B15 or UGT2B17 or UGT2B11 or UGT1A5 or UGT1A9 or UGT1A1 or UGT1A8 or UGT1A10 or UGT1A3 or UGT1A7 or UGT1A4. KEGG R09427; MetaNetX MNXR112851.
- 4-(methylnitrosamino)-1-(3-pyridyl)-1-butanol + H+ + NADPH + O2 → 4-(methylnitrosamino)-1-(3-pyridyl-N-oxide)-1-butanol + H2O + NADP+ in the cytosol. MAR07067, no gene assigned. KEGG R09430; MetaNetX MNXR112854.
- 4-(n-nitrosomethylamino)-1-(3-pyridyl)-1-butanone + H+ + NADPH + O2 → 4-[(hydroxymethyl)nitrosoamino]-1-(3-pyridinyl)-1-butanone + H2O + NADP+ in the cytosol. MAR07060 (EC 1.14.14.1), encoded by CYP3A43 or CYP3A5 or CYP2C18 or CYP1B1 or CYP2C9 or CYP2C8 or CYP1A1 or CYP3A4 or CYP3A7 or CYP2C19. KEGG R09421; MetaNetX MNXR112845.
- 4-[(hydroxymethyl)nitrosoamino]-1-(3-pyridinyl)-1-butanone → 4-(nitrosoamino)-1-(3-pyridinyl)-1-butanone + formaldehyde in the cytosol. MAR07068, no gene assigned. KEGG R09431; MetaNetX MNXR112855.
- 4-(nitrosoamino)-1-(3-pyridinyl)-1-butanone → 4-hydroxy-1-(3-pyridinyl)-1-butanone + nitrogen in the cytosol. MAR07069, no gene assigned. KEGG R09435; MetaNetX MNXR112859.
- 4-hydroxy-1-(3-pyridinyl)-1-butanone + NADPH + O2 → 3-succinoylpyridine + H+ + H2O + NADP+ in the cytosol. MAR07070, no gene assigned. KEGG R09438; MetaNetX MNXR112861.
- 4-(n-nitrosomethylamino)-1-(3-pyridyl)-1-butanone + H+ + NADPH + O2 → 4-hydroxy-4-(methylnitrosoamino)-1-(3-pyridinyl)-1-butanone + H2O + NADP+ in the cytosol. MAR07061 (EC 1.14.14.1), encoded by CYP2D6 or CYP2E1 or CYP2A13 or CYP2A7 or CYP2A6. KEGG R09423; MetaNetX MNXR112847.
- 4-hydroxy-4-(methylnitrosoamino)-1-(3-pyridinyl)-1-butanone → 4-oxo-1-(3-pyridyl)-1-butanone + N-nitrosomethanamine in the cytosol. MAR07071, no gene assigned. KEGG R09433; MetaNetX MNXR112857.
- 4-oxo-1-(3-pyridyl)-1-butanone + H+ + NADPH + O2 → 3-succinoylpyridine + H2O + NADP+ in the cytosol. MAR07072, no gene assigned. KEGG R09437.
- 4-(n-nitrosomethylamino)-1-(3-pyridyl)-1-butanone + H+ + NADPH + O2 → 4-(methylnitrosamino)-1-(1-oxido-3-pyridinyl)-1-butanone + H2O + NADP+ in the cytosol. MAR07062, no gene assigned. KEGG R09429; MetaNetX MNXR112853.
- 1-nitronaphthalene + 2 H+ + NADPH + O2 → 1-nitronaphthalene-5,6-oxide + H2O + NADP+ in the cytosol. 1-nitronaphthalene, NADPH:oxygen oxidoreductase (RH-hydroxylating or -epoxidizing) (EC 1.14.14.1), encoded by CYP3A43 or CYP3A5 or CYP2C18 or CYP1B1 or CYP2C9 or CYP2C8 or CYP1A1 or CYP3A4 or CYP3A7 or CYP2C19. KEGG R07022; MetaNetX MNXR110734.
- 1-nitronaphthalene-5,6-oxide + H2O → 1-nitro-5,6-dihydroxy-dihydronaphthalene in the cytosol. 1-nitronaphthalene-5,6-oxide hydrolase (EC 3.3.2.9), encoded by EPHX1. KEGG R07027; MetaNetX MNXR110739.
- 1-nitronaphthalene + 2 H+ + NADPH + O2 → 1-nitronaphthalene-7,8-oxide + H2O + NADP+ in the cytosol. 1-nitronaphthalene, NADPH:oxygen oxidoreductase (RH-hydroxylating or -epoxidizing) (EC 1.14.14.1), encoded by CYP3A43 or CYP3A5 or CYP2C18 or CYP1B1 or CYP2C9 or CYP2C8 or CYP1A1 or CYP3A4 or CYP3A7 or CYP2C19. KEGG R07021; MetaNetX MNXR110733.
- 1-nitronaphthalene + 3 H+ → 1-nitrosonaphthalene + H2O in the cytosol. MAR07085, no gene assigned. KEGG R07028; MetaNetX MNXR110740.
- 1-nitrosonaphthalene + 2 H+ → N-hydroxy-1-aminonaphthalene in the cytosol. MAR07086, no gene assigned. KEGG R07029; MetaNetX MNXR110741.
- 2 H+ + N-hydroxy-1-aminonaphthalene → 1-naphthylamine + H2O in the cytosol. MAR07087, no gene assigned. KEGG R07030; MetaNetX MNXR110742.
- 1,1-dichloroethylene + H+ + NADPH + O2 → 2,2-dichloroacetaldehyde + H2O + NADP+ in the cytosol. 1,1-dichloroethylene, NADPH:oxygen oxidoreductase (RH-hydroxylating or -epoxidizing) (EC 1.14.14.1), encoded by CYP3A43 or CYP3A5 or CYP2C18 or CYP1B1 or CYP2C9 or CYP2C8 or CYP1A1 or CYP3A4 or CYP3A7 or CYP2C19. KEGG R07088; MetaNetX MNXR110796.
- 2,2-dichloroacetaldehyde + H2O → 2,2-dichloro-1,1-ethanediol in the cytosol. MAR07090, no gene assigned. KEGG R07095; MetaNetX MNXR110803.
- 1,1-dichloroethylene + H+ + NADPH + O2 → 1,1-dichloroethylene epoxide + H2O + NADP+ in the cytosol. 1,1-dichloroethylene, NADPH:oxygen oxidoreductase (RH-hydroxylating or -epoxidizing) (EC 1.14.14.1), encoded by CYP3A43 or CYP3A5 or CYP2C18 or CYP1B1 or CYP2C9 or CYP2C8 or CYP1A1 or CYP3A4 or CYP3A7 or CYP2C19. KEGG R07089; MetaNetX MNXR110797.
- 1,1-dichloroethylene + H+ + NADPH + O2 → chloroacetyl chloride + H2O + NADP+ in the cytosol. 1,1-dichloroethylene, NADPH:oxygen oxidoreductase (RH-hydroxylating or -epoxidizing) (EC 1.14.14.1), encoded by CYP3A43 or CYP3A5 or CYP2C18 or CYP1B1 or CYP2C9 or CYP2C8 or CYP1A1 or CYP3A4 or CYP3A7 or CYP2C19. KEGG R07090; MetaNetX MNXR110798.
- chloroacetyl chloride + H2O → chloride + chloroacetic acid + 2 H+ in the cytosol. MAR07098, no gene assigned. KEGG R07096; MetaNetX MNXR110804.
- 1,2-dibromoethane + NADPH + O2 → 2-bromoacetaldehyde + H2O + hydrobromic acid + NADP+ in the cytosol. 1,2-dibromoethane,NADPH:oxygen oxidoreductase (RH-hydroxylating or -epoxidizing) (EC 1.14.14.1), encoded by CYP2E1. KEGG R07112; MetaNetX MNXR110820.
- PAPS + PNP → 4-nitrophenyl-sulfate + H+ + PAP in the cytosol. MAR07688 (EC 2.8.2.1), encoded by SULT1A1 or SULT1A2 or SULT1A4 or SULT1A3. MetaNetX MNXR95042.
- debrisoquin + H+ + NADPH + O2 → 4-hydroxy-debrisoquine + H2O + NADP+ in the cytosol. MAR08032 (EC 1.14.13.-), encoded by CYP2C9 or CYP2C19. MetaNetX MNXR102280.
- H+ + NADPH + O2 + PNP → 4-nitrocatechol + H2O + NADP+ in the cytosol. MAR08034 (EC 1.14.13.-), encoded by CYP2E1. MetaNetX MNXR102281.
- H+ + lauric acid + NADPH + O2 → 12-hydroxydodecanoic acid + H2O + NADP+ in the cytosol. MAR08036 (EC 1.14.15.3), encoded by CYP4A22 or CYP4A11. MetaNetX MNXR99233.
- H+ + myristic acid + NADPH + O2 → 14-hydroxytetradecanoic acid + H2O + NADP+ in the cytosol. MAR08037 (EC 1.14.15.3), encoded by CYP4A22 or CYP4A11. MetaNetX MNXR99236.
- H+ + NADPH + O2 + palmitate → 16-hydroxyhexadecanoic acid + H2O + NADP+ in the cytosol. Hexadecanoic acid:fatty acid omega-hydroxylase (EC 1.14.15.3), encoded by CYP4A22 or CYP4A11. Rhea 40199; KEGG R09451; MetaNetX MNXR99233.
- coumarin + H+ + NADPH + O2 → H2O + NADP+ + umbelliferone in the cytosol. MAR08040 (EC 1.14.14.1), encoded by CYP2A13 or CYP2A7 or CYP2A6. MetaNetX MNXR102272.
- antipyrine + H+ + NADPH + 0.5 O2 → edaravone + methanol + NADP+ in the cytosol. MAR08043 (EC 1.14.14.1), encoded by CYP2C18. MetaNetX MNXR102273.
- H+ + NADPH + O2 + omeprazole → 5-hydroxy-omeprazole + H2O + NADP+ in the cytosol. MAR08046 (EC 1.14.13.-), encoded by CYP2C19. MetaNetX MNXR102274.
- H+ + NADPH + O2 + paclitaxel → 6-hydroxypaclitaxel + H2O + NADP+ in the cytosol. MAR08049 (EC 1.14.14.1), encoded by CYP2C8. MetaNetX MNXR102275.
- H+ + NADPH + O2 + tolbutamide → 4-hydroxy-tolbutamide + H2O + NADP+ in the cytosol. MAR08052 (EC 1.14.13.-), encoded by CYP2C9. MetaNetX MNXR102276.
- H+ + NADPH + nifedipine + O2 → H2O + hydroxy-nifedipine + NADP+ in the cytosol. MAR08055 (EC 1.14.13.32), encoded by CYP3A4. MetaNetX MNXR102284.
- ebastine + H+ + NADPH + O2 → H2O + hydroxylated-ebastine + NADP+ in the endoplasmic reticulum. MAR08059 (EC 1.14.14.1), encoded by CYP4F12. MetaNetX MNXR102292.
- H+ + limonene + NADPH + O2 → (-)-trans-carveol + H2O + NADP+ in the cytosol. MAR08596 (EC 1.14.13.80), encoded by CYP2C9 or CYP2C19. MetaNetX MNXR102277.
- H+ + limonene + NADPH + O2 → H2O + NADP+ + perillyl alcohol in the cytosol. MAR08598, encoded by CYP2C9 or CYP2C19. MetaNetX MNXR102278.
- (+)-alpha-pinene + H+ + NADPH + O2 → alpha-pinene-oxide + H2O + NADP+ in the cytosol. MAR08601, encoded by CYP2C9 or CYP2C19. MetaNetX MNXR102279.
- H+ + hypochlorite + nitrite ⇌ H2O + nitryl-chloride in the cytosol. MAR06536 (EC 1.11.1.7), encoded by PRDX6 or EPX or PXDN or LPO. PMID 9450756. MetaNetX MNXR103688.
- 4-nitrophenyl-phosphate + H2O → Pi + PNP in the extracellular. 4-nitrophenyl phosphate phosphohydrolase (EC 3.1.3.1, 3.1.3.2, 3.1.3.41), encoded by ALDH3B1 or ACP3 or ACP5 or ACP2 or ACP4 or PXYLP1 or ALPL or ACP6 or ALPP or ALPG or ALPI or ALDH1A3. PMID 11797369, 1730777, 388794. Rhea 21664; KEGG R03024; MetaNetX MNXR105353, MNXR107896.
- benzo[a]pyrene + H+ + NADPH + O2 → H2O + NADP+ + Benzo[A]Pyrene-2,3-Oxide in the cytosol. Unspecific Monooxygenase (EC 1.14.14.1), no gene assigned. MetaNetX MNXR104048.
- H2O + Benzo[A]Pyrene-2,3-Oxide → Benzo[A]Pyrene-2,3-Diol in the cytosol. Microsomal Epoxide Hydrolase (EC 3.3.2.9), encoded by EPHX2. MetaNetX MNXR104049.
- H+ + NADPH + O2 + benzo[a]pyrene → H2O + NADP+ + Benzo[A]Pyrene-2,3-Oxide in the endoplasmic reticulum. Unspecific Monooxygenase (EC 1.14.14.1), encoded by CYP3A43 or CYP2D6 or CYP3A5 or CYP2C18 or CYP2E1 or CYP2J2 or CYP19A1 or CYP1B1 or CYP2C9 or CYP2C8 or CYP1A1 or CYP1A2 or CYP4B1 or CYP3A4 or CYP3A7 or CYP2S1 or CYP4F11 or CYP4Z1 or CYP4F12 or CYP4X1 or CYP4F8 or CYP2B6 or CYP2F1 or CYP2A13 or CYP2A7 or CYP2A6. MetaNetX MNXR104048.
- H2O + Benzo[A]Pyrene-2,3-Oxide → Benzo[A]Pyrene-2,3-Diol in the endoplasmic reticulum. Microsomal Epoxide Hydrolase (EC 3.3.2.9), encoded by EPHX1. MetaNetX MNXR104049.
- H2O + Benzo[A]Pyrene-2,3-Oxide → Benzo[A]Pyrene-2,3-Diol in the peroxisome. Microsomal Epoxide Hydrolase (EC 3.3.2.9), encoded by EPHX2. MetaNetX MNXR104049.
- H2O + benzo[a]pyrene-4,5-oxide → 2 H+ + Benzo[A]Pyrene-4,5-Diol in the endoplasmic reticulum. Microsomal Epoxide Hydrolase (EC 3.3.2.9), encoded by EPHX1. MetaNetX MNXR104050.
- H2O + benzo[a]pyrene-4,5-oxide → 2 H+ + Benzo[A]Pyrene-4,5-Diol in the peroxisome. Microsomal Epoxide Hydrolase (EC 3.3.2.9), encoded by EPHX2. MetaNetX MNXR104050.
- H2O + benzo[a]pyrene-9,10-oxide → 2 H+ + Benzo[A]Pyrene-9,10-Diol in the endoplasmic reticulum. Microsomal Epoxide Hydrolase (EC 3.3.2.9), encoded by EPHX1. MetaNetX MNXR104051.
- H2O + benzo[a]pyrene-9,10-oxide → 2 H+ + Benzo[A]Pyrene-9,10-Diol in the peroxisome. Microsomal Epoxide Hydrolase (EC 3.3.2.9), encoded by EPHX2. MetaNetX MNXR104051.
- 7,12-dimethylbenz[a]anthracene + H+ + NADPH + O2 → H2O + NADP+ + 7,12-Dimethylbenz[A]Anthracene-3,4-Oxide in the cytosol. Unspecific Monooxygenase (EC 1.14.14.1), no gene assigned. MetaNetX MNXR104052.
- H2O + 7,12-Dimethylbenz[A]Anthracene-3,4-Oxide → 7,12-Dimethylbenz[A]Anthracene-3,4-Diol in the cytosol. Microsomal Epoxide Hydrolase (EC 3.3.2.9), encoded by EPHX2. MetaNetX MNXR104053.
- H+ + NADPH + O2 + 7,12-Dimethylbenz[A]Anthracene-3,4-Diol → H2O + NADP+ + 7,12-Dimethylbenz[A]Anthracene-3,4-Diol-1,2-Epoxide in the cytosol. Unspecific Monooxygenase (EC 1.14.14.1), no gene assigned. MetaNetX MNXR104054.
- H+ + NADPH + O2 + 7,12-dimethylbenz[a]anthracene → H2O + NADP+ + 7,12-Dimethylbenz[A]Anthracene-3,4-Oxide in the endoplasmic reticulum. Unspecific Monooxygenase (EC 1.14.14.1), encoded by CYP3A43 or CYP2D6 or CYP3A5 or CYP2C18 or CYP2E1 or CYP2J2 or CYP19A1 or CYP1B1 or CYP2C9 or CYP2C8 or CYP1A1 or CYP1A2 or CYP4B1 or CYP3A4 or CYP3A7 or CYP2S1 or CYP4F11 or CYP4Z1 or CYP4F12 or CYP4X1 or CYP4F8 or CYP2B6 or CYP2F1 or CYP2A13 or CYP2A7 or CYP2A6. MetaNetX MNXR104052.
- H2O + 7,12-Dimethylbenz[A]Anthracene-3,4-Oxide → 7,12-Dimethylbenz[A]Anthracene-3,4-Diol in the endoplasmic reticulum. Microsomal Epoxide Hydrolase (EC 3.3.2.9), encoded by EPHX1. MetaNetX MNXR104053.
- H+ + NADPH + O2 + 7,12-Dimethylbenz[A]Anthracene-3,4-Diol → H2O + NADP+ + 7,12-Dimethylbenz[A]Anthracene-3,4-Diol-1,2-Epoxide in the endoplasmic reticulum. Unspecific Monooxygenase (EC 1.14.14.1), encoded by CYP3A43 or CYP2D6 or CYP3A5 or CYP2C18 or CYP2E1 or CYP2J2 or CYP19A1 or CYP1B1 or CYP2C9 or CYP2C8 or CYP1A1 or CYP1A2 or CYP4B1 or CYP3A4 or CYP3A7 or CYP2S1 or CYP4F11 or CYP4Z1 or CYP4F12 or CYP4X1 or CYP4F8 or CYP2B6 or CYP2F1 or CYP2A13 or CYP2A7 or CYP2A6. MetaNetX MNXR104054.
- H2O + 7,12-Dimethylbenz[A]Anthracene-3,4-Oxide → 7,12-Dimethylbenz[A]Anthracene-3,4-Diol in the peroxisome. Microsomal Epoxide Hydrolase (EC 3.3.2.9), encoded by EPHX2. MetaNetX MNXR104053.
- H+ + NADPH + O2 + Dibenzo[A,L]Pyrene → H2O + NADP+ + Dibenzo[A,L]Pyrene-11,12-Epoxide in the cytosol. Unspecific Monooxygenase (EC 1.14.14.1), no gene assigned. MetaNetX MNXR104055.
- H2O + Dibenzo[A,L]Pyrene-11,12-Epoxide → Dibenzo[A,L]Pyrene-11,12-Diol in the cytosol. Microsomal Epoxide Hydrolase (EC 3.3.2.9), encoded by EPHX2. MetaNetX MNXR104056.
- NADPH + O2 + Dibenzo[A,L]Pyrene-11,12-Diol → H+ + H2O + NADP+ + Dibenzo[A,L]Pyrene-11,12-Diol-13,14-Epoxide in the cytosol. Unspecific Monooxygenase (EC 1.14.14.1), no gene assigned. MetaNetX MNXR104057.
- H+ + NADPH + O2 + Dibenzo[A,L]Pyrene → H2O + NADP+ + Dibenzo[A,L]Pyrene-11,12-Epoxide in the endoplasmic reticulum. Unspecific Monooxygenase (EC 1.14.14.1), encoded by CYP3A43 or CYP2D6 or CYP3A5 or CYP2C18 or CYP2E1 or CYP2J2 or CYP19A1 or CYP1B1 or CYP2C9 or CYP2C8 or CYP1A1 or CYP1A2 or CYP4B1 or CYP3A4 or CYP3A7 or CYP2S1 or CYP4F11 or CYP4Z1 or CYP4F12 or CYP4X1 or CYP4F8 or CYP2B6 or CYP2F1 or CYP2A13 or CYP2A7 or CYP2A6. MetaNetX MNXR104055.
- H2O + Dibenzo[A,L]Pyrene-11,12-Epoxide → Dibenzo[A,L]Pyrene-11,12-Diol in the endoplasmic reticulum. Microsomal Epoxide Hydrolase (EC 3.3.2.9), encoded by EPHX1. MetaNetX MNXR104056.
- NADPH + O2 + Dibenzo[A,L]Pyrene-11,12-Diol → H+ + H2O + NADP+ + Dibenzo[A,L]Pyrene-11,12-Diol-13,14-Epoxide in the endoplasmic reticulum. Unspecific Monooxygenase (EC 1.14.14.1), encoded by CYP3A43 or CYP2D6 or CYP3A5 or CYP2C18 or CYP2E1 or CYP2J2 or CYP19A1 or CYP1B1 or CYP2C9 or CYP2C8 or CYP1A1 or CYP1A2 or CYP4B1 or CYP3A4 or CYP3A7 or CYP2S1 or CYP4F11 or CYP4Z1 or CYP4F12 or CYP4X1 or CYP4F8 or CYP2B6 or CYP2F1 or CYP2A13 or CYP2A7 or CYP2A6. MetaNetX MNXR104057.
- H2O + Dibenzo[A,L]Pyrene-11,12-Epoxide → Dibenzo[A,L]Pyrene-11,12-Diol in the peroxisome. Microsomal Epoxide Hydrolase (EC 3.3.2.9), encoded by EPHX2. MetaNetX MNXR104056.
Boundary reactions, extracellular, leaves the system: lovastatin-hydroxyacid form; pitavastatin-M13.

Genes: CYP3A43, CYP3A5, CYP2C18, CYP1B1, CYP2C9, CYP2C8, CYP1A1, CYP3A4, CYP3A7, CYP2C19, MGST1, GSTO2, GSTP1, MGST2, GSTM1, GSTM5, GSTM3, MGST3, GSTO1, GSTM4, GSTA4, GSTA3, GSTA5, GSTK1, GSTM2, GSTA1, GSTA2, EPHX1, DHDH, AKR1C2, AKR1C1, AKR1C3, AKR1C4, CYP1A2, AKR7A2, AKR7A3, ALDH3B1, ALDH3A1, ALDH3B2, ALDH1A3, ADHFE1, ADH6, ADH1A, ADH7, ADH1B, ADH5, ADH4, ADH1C, UGT2B10, UGT2A3, UGT2B28, UGT3A1, UGT2B4, UGT1A6, UGT3A2, UGT2B7, UGT2A1, UGT2B15, UGT2B17, UGT2B11, UGT1A5, UGT1A9, UGT1A1, UGT1A8, UGT1A10, UGT1A3, UGT1A7, UGT1A4, CYP2E1, SULT2A1, HSD11B1, CBR1, CBR3, CYP2D6, CYP2A13, CYP2A7, CYP2A6, GSTT2B, SULT1A1, SULT1A2, SULT1A4, SULT1A3, CYP4A22, CYP4A11, CYP4F12, PRDX6, EPX, PXDN, LPO, ACP3, ACP5, ACP2, ACP4, PXYLP1, ALPL, ACP6, ALPP, ALPG, ALPI, CYP2J2, CYP19A1, CYP4B1, CYP2S1, CYP4F11, CYP4Z1, CYP4X1, CYP4F8, CYP2B6, CYP2F1, EPHX2